# Cardiolipin Biosynthesis CL(11:0/12:0/i-15:0/25:0) (PW185084)

Organism: Homo sapiens
Category: Metabolic

## Reactions among these elements
1. Dihydroxyacetone phosphate + NADH => Glycerol 3-phosphate + NAD; catalyst: Glycerol-3-phosphate dehydrogenase [NAD(+)], cytoplasmic (GPD1)

## Proteins
Glycerol-3-phosphate dehydrogenase [NAD(+)], cytoplasmic (GPD1, P21695); 1-Acyl-sn-glycerol-3-phosphate acyltransferase epsilon (AGPAT5, Q9NUQ2); Phosphatidate cytidylyltransferase 2 (CDS2, O95674); CDP-diacylglycerol--glycerol-3-phosphate 3-phosphatidyltransferase, mitochondrial (PGS1, Q32NB8); Phosphatidylglycerophosphatase and protein-tyrosine phosphatase 1 (PTPMT1, Q8WUK0); Cardiolipin synthase (CRLS1, Q9UJA2); Glycerol-3-phosphate acyltransferase

## Genes in the diagram
GPAM

## Metabolites
Coenzyme A; Cytidine monophosphate; Cytidine triphosphate; Dihydroxyacetone phosphate; Glycerol 3-phosphate; Hydrogen Ion; Lauroyl-CoA; NAD; NADH; PG(16:0/16:0); Phosphate; Pyrophosphate; Undecanoyl-CoA; Water

## Description
Cardiolipin (CL) is an important component of the inner mitochondrial membrane where it constitutes about 20% of the total lipid composition. It is essential for the optimal function of numerous enzymes that are involved in mitochondrial energy metabolism (Wikipedia). Cardiolipin biosynthesis occurs mainly in the mitochondria, but there also exists an alternative synthesis route for CDP-diacylglycerol that takes place in the endoplasmic reticulum. This second route may supplement this pathway. All membrane-localized enzymes are coloured dark green in the image. First, dihydroxyacetone phosphate (or glycerone phosphate) from glycolysis is used by the cytosolic enzyme glycerol-3-phosphate dehydrogenase [NAD(+)] to synthesize sn-glycerol 3-phosphate. Second, the mitochondrial outer membrane enzyme glycerol-3-phosphate acyltransferase esterifies an acyl-group to the sn-1 position of sn-glycerol 3-phosphate to form 1-acyl-sn-glycerol 3-phosphate (lysophosphatidic acid or LPA). Third, the enzyme 1-acyl-sn-glycerol-3-phosphate acyltransferase converts LPA into phosphatidic acid (PA or 1,2-diacyl-sn-glycerol 3-phosphate) by esterifying an acyl-group to the sn-2 position of the glycerol backbone. PA is then transferred to the inner mitochondrial membrane to continue cardiolipin synthesis. Fourth, magnesium-dependent phosphatidate cytidylyltransferase catalyzes the conversion of PA into CDP-diacylglycerol. Fifth, CDP-diacylglycerol--glycerol-3-phosphate 3-phosphatidyltransferase synthesizes phosphatidylglycerophosphate (PGP). Sixth, phosphatidylglycerophosphatase and protein-tyrosine phosphatase dephosphorylates PGP to form phosphatidylglycerol (PG). Last, cardiolipin synthase catalyzes the synthesis of cardiolipin by transferring a phosphatidyl group from a second CDP-diacylglycerol to PG. It requires a divalent metal cation cofactor.

## References
PMID 16678169, PMID 21173190, PMID 22409430, PMID 18238778, PMID 16460752